Pyrimidine metabolism in an organism or community that the file does not name
Subsystem of Prevotella_12 (cgj-tang/MAMBO_MCMC_run), a genome-scale metabolic model of an organism or community that the file does not name. It holds 38 reactions and 31 genes.
The model file names no subsystems; reactions are grouped by the subsystem or pathway that their identifiers have in BiGG, VMH, KEGG or MetaCyc, so a group may be only a fragment of its pathway.

reaction | equation | compartment | EC | gene rule | PMID
2',3'-Cyclic CMP 3'-nucleotidohydrolase | H2O + 2',3'-Cyclic CMP -> 3'-CMP | cytosol_0 | 3.1.4.16 | kb|g.2466.peg.2662 | -
ATP:CMP phosphotransferase | ATP + dCMP <-> ADP + dCDP | cytosol_0 | 2.7.4.14, 2.7.4.25 | (kb|g.2466.peg.1393) or (kb|g.2466.peg.506) | -
UTP:ammonia ligase(ADP-forming) | ATP + NH3 + UTP <-> ADP + Phosphate + CTP + 2 H+ | cytosol_0 | 6.3.4.2 | kb|g.2466.peg.1976 | -
Ribonucleotide reductase: CTP | CTP + trdrd -> H2O + dCTP + trdox | cytosol_0 | 1.17.4.2 | kb|g.2466.peg.2388 | -
Ribonucleotide reductase: UTP | UTP + trdrd -> H2O + dUTP + trdox | cytosol_0 | 1.17.4.2 | kb|g.2466.peg.2388 | -
dUTP nucleotidohydrolase | H2O + dUTP -> PPi + dUMP | cytosol_0 | 3.6.1.19, 3.6.1.23 | kb|g.2466.peg.1328 | -
ATP:deoxyuridine 5'-phosphotransferase | ATP + Deoxyuridine <-> ADP + dUMP | cytosol_0 | 2.7.1.21 | kb|g.2466.peg.661 | -
5,10-Methylenetetrahydrofolate:dUMP C-methyltransferase | 5-10-Methylenetetrahydrofolate + dUMP -> dTMP + Dihydrofolate | cytosol_0 | 2.1.1.45 | kb|g.2466.peg.1117 | -
ATP:thymidine 5'-phosphotransferase | ATP + Thymidine <-> ADP + dTMP | cytosol_0 | 2.7.1.21 | kb|g.2466.peg.661 | -
Thymidylate 5'-phosphohydrolase | H2O + dTMP -> Phosphate + H+ + Thymidine | cytosol_0 | 3.1.3.35, 3.1.3.5 | (kb|g.2466.peg.234) or (kb|g.2466.peg.787) or (kb|g.2466.peg.2662) | -
5'-nucleotidase (dUMP) | H2O + dUMP -> Phosphate + H+ + Deoxyuridine | cytosol_0 | 3.1.3.5 | (kb|g.2466.peg.234) or (kb|g.2466.peg.787) or (kb|g.2466.peg.2662) | -
deoxyuridine:orthophosphate 2-deoxy-D-ribosyltransferase | Phosphate + H+ + Deoxyuridine <-> Uracil + deoxyribose-1-phosphate | cytosol_0 | 2.4.2.1, 2.4.2.23, 2.4.2.3 | (kb|g.2466.peg.1649) or (kb|g.2466.peg.773) | -
UMP:pyrophosphate phosphoribosyltransferase | Uracil + PRPP -> PPi + UMP | cytosol_0 | 2.4.2.9 | (kb|g.2466.peg.1319) and unknown gene | -
Uridine 5'-monophosphate phosphohydrolase | H2O + UMP -> Phosphate + H+ + Uridine | cytosol_0 | 3.1.3.5 | (kb|g.2466.peg.234) or (kb|g.2466.peg.787) or (kb|g.2466.peg.2662) | -
ITP:uridine 5'-phosphotransferase | ITP + Uridine <-> IDP + UMP | cytosol_0 | 2.7.1.48 | (kb|g.2466.peg.2445) or (kb|g.2466.peg.1144) | -
ITP:cytidine 5'-phosphotransferase | ITP + Cytidine <-> CMP + IDP | cytosol_0 | 2.7.1.48 | (kb|g.2466.peg.1393) or (kb|g.2466.peg.506) | -
ATP:nucleoside-phosphate phosphotransferase | ATP + UMP <-> ADP + UDP | cytosol_0 | 2.7.4.14, 2.7.4.22, 2.7.4.4 | kb|g.2466.peg.303 | -
ATP:uridine 5'-phosphotransferase | ATP + Uridine <-> ADP + UMP | cytosol_0 | 2.7.1.48 | (kb|g.2466.peg.2445) or (kb|g.2466.peg.1144) | -
GTP:uridine 5'-phosphotransferase | GTP + Uridine <-> GDP + UMP | cytosol_0 | 2.7.1.48 | (kb|g.2466.peg.2445) or (kb|g.2466.peg.1144) | -
Uracil hydro-lyase (adding D-ribose 5-phosphate) | Uracil + ribose-5-phosphate -> H2O + Pseudouridine 5'-phosphate | cytosol_0 | 3.2.-.-, 4.2.1.70 | ((kb|g.2466.peg.2404) and (kb|g.2466.peg.1867)) or unknown genes and (kb|g.2466.peg.1364) and (kb|g.2466.peg.2220) and unknown genes | -
ATP:dTMP phosphotransferase | ATP + dUMP <-> ADP + dUDP | cytosol_0 | 2.7.4.4, 2.7.4.9 | kb|g.2466.peg.303 | -
(S)-Dihydroorotate:oxygen oxidoreductase | O2 + S-Dihydroorotate -> H2O2 + Orotate | cytosol_0 | 1.3.3.1, 1.3.98.1 | (kb|g.2466.peg.36) and unknown gene | -
Orotidine-5'-phosphate:pyrophosphate phosphoribosyltransferase | PRPP + Orotate -> PPi + Orotidylic acid | cytosol_0 | 2.4.2.10 | kb|g.2466.peg.1163 | -
Orotidine-5'-phosphate carboxy-lyase | H+ + Orotidylic acid -> CO2 + UMP | cytosol_0 | 4.1.1.23 | kb|g.2466.peg.694 | -
Cytidine-5'-monophosphate phosphohydrolase | H2O + CMP -> Phosphate + H+ + Cytidine | cytosol_0 | 3.1.3.5, 3.1.3.91 | (kb|g.2466.peg.234) or (kb|g.2466.peg.787) or (kb|g.2466.peg.2662) | -
GTP:cytidine 5'-phosphotransferase | GTP + Cytidine <-> GDP + CMP | cytosol_0 | 2.7.1.-, 2.7.1.48 | (kb|g.2466.peg.2445) or (kb|g.2466.peg.1144) | -
Cytidine aminohydrolase | H2O + H+ + Cytidine -> NH3 + Uridine | cytosol_0 | 3.5.4.5 | kb|g.2466.peg.2577 | -
UTP:cytidine 5'-phosphotransferase | UTP + Cytidine <-> UDP + CMP | cytosol_0 | 2.7.1.48 | (kb|g.2466.peg.2445) or (kb|g.2466.peg.1144) | -
ATP:cytidine 5'-phosphotransferase | ATP + Cytidine <-> ADP + CMP | cytosol_0 | 2.7.1.-, 2.7.1.213, 2.7.1.48 | (kb|g.2466.peg.2445) or (kb|g.2466.peg.1144) | -
ATP:CMP phosphotransferase | ATP + CMP <-> ADP + CDP | cytosol_0 | 2.7.4.14, 2.7.4.25 | (kb|g.2466.peg.1393) or (kb|g.2466.peg.506) | -
2',3'-Cyclic UMP 3'-nucleotidohydrolase | H2O + 2',3'-Cyclic UMP -> 3'-UMP | cytosol_0 | 3.1.4.16 | kb|g.2466.peg.2662 | -
2'-Deoxycytidine 5'-monophosphate phosphohydrolase | H2O + dCMP -> Phosphate + H+ + Deoxycytidine | cytosol_0 | 3.1.3.-, 3.1.3.5 | (kb|g.2466.peg.234) or (kb|g.2466.peg.787) or (kb|g.2466.peg.2662) | -
Deoxycytidine aminohydrolase | H2O + H+ + Deoxycytidine -> NH3 + Deoxyuridine | cytosol_0 | 3.5.4.14, 3.5.4.5 | kb|g.2466.peg.2577 | -
(S)-Dihydroorotate amidohydrolase | H2O + S-Dihydroorotate <-> H+ + N-Carbamoyl-L-aspartate | cytosol_0 | 3.5.2.3 | kb|g.2466.peg.351 | -
Carbon-dioxide:L-glutamine amido-ligase (ADP-forming, | H2O + 2 ATP + L-Glutamine + H2CO3 -> 2 ADP + Phosphate + L-Glutamate + H+ + Carbamoylphosphate | cytosol_0 | 6.3.5.5 | (kb|g.2466.peg.2129) and ((kb|g.2466.peg.1069) or (kb|g.2466.peg.2030)) | -
Carbamoyl-phosphate:L-aspartate carbamoyltransferase | L-Aspartate + Carbamoylphosphate -> Phosphate + 2 H+ + N-Carbamoyl-L-aspartate | cytosol_0 | 2.1.3.2 | (kb|g.2466.peg.1797) or (kb|g.2466.peg.1164) | -
dCMP aminohydrolase | H2O + H+ + dCMP -> NH3 + dUMP | cytosol_0 | 3.5.4.12 | kb|g.2466.peg.1061 | -
UTP:ammonia ligase(ADP-forming) | H2O + ATP + L-Glutamine + UTP -> ADP + Phosphate + L-Glutamate + CTP + 2 H+ | cytosol_0 | 6.3.4.2 | kb|g.2466.peg.1976 | -

Genes: kb|g.2466.peg.2445, kb|g.2466.peg.1144, kb|g.2466.peg.1797, kb|g.2466.peg.1164, kb|g.2466.peg.661, kb|g.2466.peg.694, kb|g.2466.peg.2662, kb|g.2466.peg.1328, kb|g.2466.peg.2577, kb|g.2466.peg.1393, kb|g.2466.peg.506, kb|g.2466.peg.1976, kb|g.2466.peg.1319, kb|g.2466.peg.2388, kb|g.2466.peg.2404, kb|g.2466.peg.1867, kb|g.2466.peg.1364, kb|g.2466.peg.2220, kb|g.2466.peg.36, kb|g.2466.peg.234, kb|g.2466.peg.787, kb|g.2466.peg.1117, kb|g.2466.peg.351, kb|g.2466.peg.2129, kb|g.2466.peg.1069, kb|g.2466.peg.2030, kb|g.2466.peg.1061, kb|g.2466.peg.303, kb|g.2466.peg.1163, kb|g.2466.peg.1649, kb|g.2466.peg.773